Methionine Metabolism in an organism or community that the file does not name
Subsystem of SRR9206235.asm1 (Gibbons-Lab/2021_microbiome_course_data), a genome-scale metabolic model of an organism or community that the file does not name. It holds 27 reactions and 21 genes.
The model file names no subsystems; reactions are grouped by the subsystem or pathway that their identifiers have in BiGG, VMH, KEGG or MetaCyc, so a group may be only a fragment of its pathway.

1. Acireductone dioxygenase, EC 1.13.11.54
   1,2-Dihydroxy-5-(methylthio)pent-1-en-3-one + O2 => 4-Methylthio-2-oxobutanoate + Formate + H+  (cytosol)

2. Methionine transaminase, EC 2.6.1.5, 2.6.1.57
   4-Methylthio-2-oxobutanoate + L-Glutamate <=> 2-Oxoglutarate + H+ + L-Methionine  (cytosol)
   Genes: k141_69_199

3. Methionine adenosyltransferase, EC 2.5.1.6
   ATP + H2O + L-Methionine => S-Adenosyl-L-methionine + Phosphate + Diphosphate  (cytosol)
   Genes: k141_13_18 or k141_84_560 or (k141_13_18 and k141_60_95)

4. Cytosine 5 methyltransferase, EC 2.1.1.37
   S-Adenosyl-L-methionine + Cytosine <=> 5-Methylcytosine + S-Adenosyl-L-homocysteine + H+  (cytosol)

5. S-adenosylhomocysteine nucleosidase, EC 3.2.2.9
   S-Adenosyl-L-homocysteine + H2O => Adenine + S-Ribosyl-L-homocysteine  (cytosol)
   Genes: k141_75_131

6. Adenosylhomocysteinase, EC 3.3.1.1
   S-Adenosyl-L-homocysteine + H2O <=> Adenosine + L-Homocysteine  (cytosol)
   Genes: k141_47_46

7. Cystathionine beta synthase, EC 4.2.1.22
   L-Homocysteine + L-Serine => L-Cystathionine + H2O  (cytosol)
   Genes: k141_21_51 or k141_9_79

8. Cystathionine g lyase, EC 4.4.1.1
   L-Cystathionine + H2O => 2-Oxobutanoate + L-Cysteine + Ammonium  (cytosol)
   Genes: k141_48_19 or k141_84_85 or k141_88_260

9. Metb1 (rev), EC 2.5.1.48
   O Acetyl L homoserine + L-Cysteine <=> Acetate + L-Cystathionine + H+  (cytosol)
   Genes: k141_48_19

10. HCYSS2
   Acetate + H+ + L-Homocysteine + Sulfite + Oxidized thioredoxin => O Acetyl L homoserine + Reduced thioredoxin + Thiosulfate  (cytosol)
   Genes: k141_48_19

11. O acetylhomoserine  thiol  lyase, EC 2.5.1.49
   O Acetyl L homoserine + Methanethiol => Acetate + H+ + L-Methionine  (cytosol)
   Genes: k141_48_19 or (k141_84_85 and k141_9_79)

12. Methionine g lyase, EC 4.4.1.11
   H2O + L-Methionine => 2-Oxobutanoate + Methanethiol + Ammonium  (cytosol)
   Genes: k141_48_19 or k141_84_85

13. Methionine oxidation (spontaneous)
   Hydrogen peroxide + L-Methionine => H2O + L-Methionine Sulfoxide  (cytosol)
   Genes: none (spontaneous)

14. L-methionine-S-oxide reductase, EC 1.8.4.13, 1.8.4.14
   L-Methionine Sulfoxide + Reduced thioredoxin => H2O + L-Methionine + Oxidized thioredoxin  (cytosol)
   Genes: k141_69_120 or k141_84_108 or (k141_60_66 and k141_69_120) or (k141_60_66 and k141_76_113) or (k141_69_120 and k141_84_108) or (k141_76_113 and k141_84_108)

15. Methionine oxidation 2 (spontaneous)
   Hydrogen peroxide + L-Methionine => H2O + L-methionine-R-sulfoxide  (cytosol)
   Genes: none (spontaneous)

16. L-methionine-R-sulfoxide reductase, EC 1.8.4.14
   L-methionine-R-sulfoxide + Reduced thioredoxin => H2O + L-Methionine + Oxidized thioredoxin  (cytosol)
   Genes: k141_69_120 or k141_84_108 or (k141_60_66 and k141_69_120) or (k141_60_66 and k141_76_113) or (k141_69_120 and k141_84_108) or (k141_76_113 and k141_84_108)

17. MS_1
   L-Homocysteine + 5 Methyltetrahydropteroyltri L glutamate C25H36N8O12 <=> Tetrahydropteroyltri L glutamate C24H34N8O12 + L-Methionine  (cytosol)
   Genes: k141_42_6

18. O acetylhomoserine  thiol  lyase, EC 2.5.1.49
   O Acetyl L homoserine + Hydrogen sulfide => Acetate + H+ + L-Homocysteine  (cytosol)
   Genes: k141_48_19 or k141_84_85

19. Homocysteine S-methyltransferase, EC 2.1.1.10
   S-Adenosyl-L-methionine + L-Homocysteine => S-Adenosyl-L-homocysteine + H+ + L-Methionine  (cytosol)
   Genes: k141_75_143 or k141_76_138

20. Methionine synthase, EC 2.1.1.13
   5-Methyltetrahydrofolate + L-Homocysteine => H+ + L-Methionine + 5,6,7,8-Tetrahydrofolate  (cytosol)
   Genes: k141_76_138

21. O succinylhomoserine lyase  H2S, EC 2.5.1.-, 2.5.1.48
   Hydrogen sulfide + O-Succinyl-L-homoserine <=> L-Homocysteine + Succinate + H+  (cytosol)
   Genes: k141_84_85

22. O-succinylhomoserine lyase (H2S), EC 2.5.1.-, 2.5.1.48
   Hydrogen sulfide + O-Succinyl-L-homoserine <=> H+ + L-Homocysteine + Succinate  (cytosol)
   Genes: k141_48_19

23. Cystathionine b-lyase, EC 4.4.1.8
   L-Cystathionine + H2O => L-Homocysteine + Ammonium + Pyruvate  (cytosol)
   Genes: k141_10_19 or k141_48_19 or k141_88_260 or k141_88_261

24. O-succinylhomoserine lyase (L-cysteine), EC 2.5.1.48
   L-Cysteine + O-Succinyl-L-homoserine => L-Cystathionine + H+ + Succinate  (cytosol)
   Genes: k141_48_19 or k141_84_85

25. Homoserine O trans acetylase, EC 2.3.1.31
   Acetyl-CoA + L-Homoserine => O Acetyl L homoserine + CoA  (cytosol)
   Genes: k141_48_19 or k141_69_196

26. Homoserine O-succinyltransferase, EC 2.3.1.46
   L-Homoserine + Succinyl-CoA => CoA + O-Succinyl-L-homoserine  (cytosol)
   Genes: k141_69_196

27. O succinylhomoserine lyase  elimination   reversible, EC 2.5.1.48, 4.2.99.9
   H2O + O-Succinyl-L-homoserine => 2-Oxobutanoate + H+ + Ammonium + Succinate  (cytosol)
   Genes: k141_48_19 or k141_84_85